140 (SBRG/bigg_models): Methionine Metabolism
Organism: an organism or community that the file does not name
14 reactions and 13 genes.

1. S-adenosylhomocysteine nucleosidase (AHCYSNS), EC 3.2.2.9
   H2O + S-Adenosyl-L-homocysteine => S-Ribosyl-L-homocysteine + Adenine  (cytosol)
   Genes: ECO26_0162

2. S-ribosylhomocysteine cleavage enzyme (RHCCE), EC 4.4.1.21
   S-Ribosyl-L-homocysteine => L-Homocysteine + 4,5-dihydroxy-2,3-pentanedione  (cytosol)
   Genes: ECO26_3755

3. 4,5-dihydroxy-2,3-pentanedione cyclization (spontaneous) (DHPTDCs2)
   4,5-dihydroxy-2,3-pentanedione => (2R,4S)-2-methyl-2,4-dihydroxydihydrofuran-3-one  (cytosol)
   Genes: none (spontaneous)

4. (2R,4S)-2-methyl-2,3,3,4-tetrahydroxytetrahydrofuran synthesis (spontaneous) (MTHTHFSs)
   (2R,4S)-2-methyl-2,4-dihydroxydihydrofuran-3-one + H2O => (2R,4S)-2-methyl-2,3,3,4-tetrahydroxytetrahydrofuran  (cytosol)
   Genes: none (spontaneous)

5. 4,5-dihydroxy-2,3-pentanedione cyclization (spontaneous) (DHPTDCs)
   4,5-dihydroxy-2,3-pentanedione => H2O + 4-hydroxy-5-methyl-3-2H-furanone  (cytosol)
   Genes: none (spontaneous)

6. Methionine synthase (METS), EC 2.1.1.13
   5-Methyltetrahydrofolate + L-Homocysteine => 5,6,7,8-Tetrahydrofolate + L-Methionine + H+  (cytosol)
   Genes: ECO26_5123 or ECO26_4756

7. Methionine adenosyltransferase (METAT), EC 2.5.1.6
   H2O + ATP + L-Methionine => S-Adenosyl-L-methionine + Diphosphate + Phosphate  (cytosol)
   Genes: ECO26_4041

8. Methionine oxidation (spontaneous) (METOX1s)
   L-Methionine + Hydrogen peroxide => H2O + L-Methionine Sulfoxide  (cytosol)
   Genes: none (spontaneous)

9. L-methionine-S-oxide reductase (METSOXR1), EC 1.8.4.13, 1.8.4.14
   L-Methionine Sulfoxide + Reduced thioredoxin => H2O + L-Methionine + Oxidized thioredoxin  (cytosol)
   Genes: (ECO26_5388 and ECO26_3629) or (ECO26_5388 and ECO26_4806)

10. Methionine oxidation 2 (spontaneous) (METOX2s)
   L-Methionine + Hydrogen peroxide => L-methionine-R-sulfoxide + H2O  (cytosol)
   Genes: none (spontaneous)

11. L-methionine-R-sulfoxide reductase (METSOXR2), EC 1.8.4.14
   Reduced thioredoxin + L-methionine-R-sulfoxide => H2O + L-Methionine + Oxidized thioredoxin  (cytosol)
   Genes: (ECO26_2545 and ECO26_3629) or (ECO26_2545 and ECO26_4806)

12. Homoserine O-succinyltransferase (HSST), EC 2.3.1.46
   Succinyl-CoA + L-Homoserine => O-Succinyl-L-homoserine + CoA  (cytosol)
   Genes: ECO26_5117

13. O-succinylhomoserine lyase (L-cysteine) (SHSL1), EC 2.5.1.48
   O-Succinyl-L-homoserine + L-Cysteine => Succinate + L-Cystathionine + H+  (cytosol)
   Genes: ECO26_4645

14. Cystathionine b-lyase (CYSTL), EC 4.4.1.8
   H2O + L-Cystathionine => Ammonium + Pyruvate + L-Homocysteine  (cytosol)
   Genes: ECO26_2350 or ECO26_4113

Genes: ECO26_0162, ECO26_2350, ECO26_4113, ECO26_5117, ECO26_4041, ECO26_5123, ECO26_4756, ECO26_5388, ECO26_3629, ECO26_4806, ECO26_2545, ECO26_3755, ECO26_4645